One subsystem of AGORA2 Bacteroides pyogenes F0041, a genome-scale metabolic model of Bacteroides pyogenes F0041, version 2.01: 10 reactions and 7 genes.

reaction | equation | compartment | EC | gene rule | PMID
acyl-carrier protein synthase | apoprotein + Coenzyme A -> acyl carrier protein + proton + adenosine 3,5-bismonophosphate(4-) | cytosol | 2.7.8.7 | - | -
3-methyl-2-oxobutanoate hydroxymethyltransferase | 3-methyl-2-oxobutanoate + Water + 5,10-Methylenetetrahydrofolate -> 2-Dehydropantoate + 5,6,7,8-Tetrahydrofolate | cytosol | 2.1.2.11 | HMPREF1981_RS11380 | -
2 dehydropantoate 2 reductase | 2-Dehydropantoate + proton + Nicotinamide adenine dinucleotide phosphate - reduced <-> Nicotinamide adenine dinucleotide phosphate + (R)-Pantoate | cytosol | 1.1.1.169 | HMPREF1981_RS14720 | -
pantothenate synthase | beta-alanine + ATP + (R)-Pantoate -> AMP + proton + (R)-Pantothenate + Diphosphate | cytosol | 6.3.2.1 | HMPREF1981_RS14450 | -
Pantothenate Kinase | ATP + (R)-Pantothenate -> D-4-Phosphopantothenate + ADP + proton | cytosol | 2.7.1.33 | HMPREF1981_RS02690 | -
Phosphopantothenate-Cysteine Ligase | D-4-Phosphopantothenate + ATP + L-cysteine -> N-((R)-4-Phosphopantothenoyl)-L-cysteine + AMP + proton + Diphosphate | cytosol | 6.3.2.-, 6.3.2.5 | HMPREF1981_RS10250 | -
Phosphopantothenoylcysteine Decarboxylase | N-((R)-4-Phosphopantothenoyl)-L-cysteine + proton -> Carbon dioxide + Pantetheine 4-phosphate | cytosol | 4.1.1.36 | HMPREF1981_RS10250 and HMPREF1981_RS10250 | -
Phosphopantetheine Adenylyltransferase (Ec 2.7.7.3) | ATP + proton + Pantetheine 4-phosphate -> Dephospho-CoA + Diphosphate | cytosol | - | HMPREF1981_RS10755 | -
Dephospho Coenzyme A Kinase | ATP + Dephospho-CoA -> ADP + Coenzyme A + proton | cytosol | 2.7.1.24 | HMPREF1981_RS01985 | -
(R)-4-Phosphopantothenate:L-Cysteine Ligase Ec:6.3.2.5 | D-4-Phosphopantothenate + CTP + L-cysteine -> N-((R)-4-Phosphopantothenoyl)-L-cysteine + CMP + proton + Diphosphate | cytosol | 6.3.2.5 | HMPREF1981_RS10250 | -

Genes: HMPREF1981_RS01985, HMPREF1981_RS14720, HMPREF1981_RS11380, HMPREF1981_RS14450, HMPREF1981_RS02690, HMPREF1981_RS10250, HMPREF1981_RS10755

Subsystem: CoA synthesis